Lysine Biosynthesis DAP Pathway in Pseudomonas fluorescens
Subsystem of Pseudomonas_fluorescens_PfO-1_SEED_model (yw595/SEED), a genome-scale metabolic model of Pseudomonas fluorescens. It holds 8 reactions and 12 genes.

1. L-Aspartate-4-semialdehyde hydro-lyase (adding pyruvate and (rxn01644), EC 4.2.1.52
   Pyruvate + L-Aspartate4-semialdehyde => 2 H2O + H+ + Dihydrodipicolinate  (cytosol)
   Genes: (peg.638) or (peg.721)

2. 2,3,4,5-Tetrahydrodipicolinate:NADP+ oxidoreductase (rxn02929), EC 1.3.1.26
   NADP + tetrahydrodipicolinate <=> NADPH + H+ + Dihydrodipicolinate  (cytosol)
   Genes: peg.822

3. Acetyl-CoA:L-2,3,4,5-tetrahydrodipicolinate N2-acetyltransferase (rxn03030), EC 2.3.1.89
   H2O + Acetyl-CoA + tetrahydrodipicolinate <=> CoA + L-2-Acetamido-6-oxopimelate  (cytosol)
   Genes: peg.2600

4. N-Succinyl-LL-2,6-diaminoheptanedioate amidohydrolase (rxn01973), EC 3.5.1.18
   H2O + N-Succinyl-L-2,6-diaminopimelate <=> Succinate + LL-2,6-Diaminopimelate  (cytosol)
   Genes: (peg.1145) or (peg.2713)

5. LL-2,6-Diaminoheptanedioate 2-epimerase (rxn01974), EC 5.1.1.7
   LL-2,6-Diaminopimelate <=> meso-2,6-Diaminopimelate  (cytosol)
   Genes: (peg.3455) or (peg.5650)

6. meso-2,6-Diaminoheptanedioate carboxy-lyase (rxn00313), EC 4.1.1.20
   H+ + meso-2,6-Diaminopimelate => CO2 + L-Lysine  (cytosol)
   Genes: peg.5649

7. Succinyl-CoA:2,3,4,5-tetrahydropyridine-2,6-dicarboxylate (rxn03031), EC 2.3.1.117
   H2O + Succinyl-CoA + tetrahydrodipicolinate <=> CoA + N-Succinyl-L-2-amino-6-oxopimelate  (cytosol)
   Genes: peg.1150

8. N-Succinyl-L-2,6-diaminoheptanedioate:2-ocoglytarate (rxn03087), EC 2.6.1.17
   2-Oxoglutarate + N-Succinyl-L-2,6-diaminopimelate <=> L-Glutamate + N-Succinyl-L-2-amino-6-oxopimelate  (cytosol)
   Genes: (peg.1155) or (peg.5030)